Shigella flexneri 2a str. 2457T SEED model (ModelSEED/ProjectNotebooks): Lactose and Galactose Uptake and Utilization
Organism: Shigella flexneri 2a str. 2457T
3 reactions and 3 genes.

1. alpha-D-Glucose 1-epimerase (rxn01171), EC 5.1.3.3
   D-Glucose ⇌ beta-D-Glucose  (cytosol)
   Genes: peg.517

2. ATP:D-galactose 1-phosphotransferase (rxn00808), EC 2.7.1.6
   ATP + Galactose ⇌ ADP + D-Galactose 1-phosphate  (cytosol)
   Genes: peg.516

3. UTP:alpha-D-hexose-1-phosphate uridylyltransferase (rxn00355), EC 2.7.7.10
   UTP + D-Galactose 1-phosphate ⇌ PPi + UDP-galactose  (cytosol)
   Genes: peg.515

Genes: peg.515, peg.517, peg.516